One subsystem of AGORA 1.03 Streptococcus vestibularis F0396, a genome-scale metabolic model of Streptococcus vestibularis F0396: 92 reactions and 3 genes.

reaction | equation | compartment | EC | gene rule | PMID
10-methyl-undecanoyl-ACPmalonyl-[acyl-carrier-protein] C-acyltransferase (decarboxylating) | 10-methyl-undecanoyl-ACP + proton + Malonyl-[acyl-carrier protein] -> 12-methyl-3-oxo-tridecanoyl-ACP + acyl carrier protein + carbon dioxide | cytosol | - | g.3655.peg.813 and g.3655.peg.384 | -
12-methyl-3-oxo-tridecanoyl-ACPNADP+ oxidoreductase | 12-methyl-3-oxo-tridecanoyl-ACP + proton + Nicotinamide adenine dinucleotide phosphate - reduced <-> 12-methyl-3-hydroxy-tridecanoyl-ACP + Nicotinamide adenine dinucleotide phosphate | cytosol | - | g.3655.peg.273 | -
acyl-[acyl-carrier-protein] synthetase  (n-C18:0) | acyl carrier protein + ATP + octadecanoate (n-C18:0) -> AMP + Octadecanoyl-ACP (n-C18:0ACP) + Diphosphate | cytosol | 6.2.1.20 | - | -
acyl-[acyl-carrier-protein] synthetase  (n-C12:0) | acyl carrier protein + ATP + laurate -> AMP + Dodecanoyl-ACP (n-C12:0ACP) + Diphosphate | cytosol | 6.2.1. | - | -
3-oxoacyl-[acyl-carrier-protein] synthase (n-C14:0) | Dodecanoyl-ACP (n-C12:0ACP) + proton + Malonyl-[acyl-carrier protein] -> 3-Oxotetradecanoyl-[acyl-carrier protein] + acyl carrier protein + carbon dioxide | cytosol | 2.3.1.86 | g.3655.peg.384 and g.3655.peg.813 | -
3-oxoacyl-[acyl-carrier-protein] reductase (n-C14:0) | 3-Oxotetradecanoyl-[acyl-carrier protein] + proton + Nicotinamide adenine dinucleotide phosphate - reduced <-> (R)-3-Hydroxytetradecanoyl-[acyl-carrier protein] + Nicotinamide adenine dinucleotide phosphate | cytosol | 1.1.1.100, 2.3.1.-, 2.3.1.85 | g.3655.peg.273 | -
12-methyl-tridecanoyl-ACPmalonyl-[acyl-carrier-protein] C-acyltransferase (decarboxylating) | 12-methyl-tridecanoyl-ACP + proton + Malonyl-[acyl-carrier protein] -> 14-methyl-3-oxo-pentadecanoyl-ACP + acyl carrier protein + carbon dioxide | cytosol | - | g.3655.peg.384 and g.3655.peg.813 | -
14-methyl-3-oxo-pentadecanoyl-ACPNADP+ oxidoreductase | 14-methyl-3-oxo-pentadecanoyl-ACP + proton + Nicotinamide adenine dinucleotide phosphate - reduced <-> 14-methyl-3-hydroxy-pentadecanoyl-ACP + Nicotinamide adenine dinucleotide phosphate | cytosol | - | g.3655.peg.273 | -
2-methylpropionyl-ACPmalonyl-[acyl-carrier-protein] C-acyltransferase (decarboxylating) | 2-methylpropionyl-ACP,isobutyryl-ACP + proton + Malonyl-[acyl-carrier protein] -> 4-methyl-3-oxo-pentanoyl-ACP + acyl carrier protein + carbon dioxide | cytosol | - | g.3655.peg.813 and g.3655.peg.384 | -
4-methyl-3-oxo-pentanoyl-ACPNADP+ oxidoreductase | 4-methyl-3-oxo-pentanoyl-ACP + proton + Nicotinamide adenine dinucleotide phosphate - reduced <-> 4-methyl-3-hydroxy-pentanoyl-ACP + Nicotinamide adenine dinucleotide phosphate | cytosol | - | g.3655.peg.273 | -
3-methylbutanoyl-ACPmalonyl-[acyl-carrier-protein] C-acyltransferase (decarboxylating) | 3-methylbutanoyl-ACP,isovaleryl-ACP + proton + Malonyl-[acyl-carrier protein] -> 5-methyl-3-oxo-hexanoyl-ACP + acyl carrier protein + carbon dioxide | cytosol | - | g.3655.peg.384 and g.3655.peg.813 | -
5-methyl-3-oxo-hexanoyl-ACPNADP+ oxidoreductase | 5-methyl-3-oxo-hexanoyl-ACP + proton + Nicotinamide adenine dinucleotide phosphate - reduced <-> 5-methyl-3-hydroxy-hexanoyl-ACP + Nicotinamide adenine dinucleotide phosphate | cytosol | - | g.3655.peg.273 | -
5-methyl-3-hydroxy-hexanoyl-ACP hydro-lyase | 5-methyl-3-hydroxy-hexanoyl-ACP -> 5-methyl-trans-hex-2-enoyl-ACP + Water | cytosol | - | unknown gene | -
5-methyl-trans-hex-2-enoyl-ACPNAD+ oxidoreductase (A-specific) | 5-methyl-trans-hex-2-enoyl-ACP + proton + Nicotinamide adenine dinucleotide - reduced -> 5-methyl-hexanoyl-ACP + Nicotinamide adenine dinucleotide | cytosol | - | unknown gene | -
5-methyl-hexanoyl-ACPmalonyl-[acyl-carrier-protein] C-acyltransferase (decarboxylating) | 5-methyl-hexanoyl-ACP + proton + Malonyl-[acyl-carrier protein] -> 7-methyl-3-oxo-octanoyl-ACP + acyl carrier protein + carbon dioxide | cytosol | - | g.3655.peg.813 and g.3655.peg.384 | -
7-methyl-3-oxo-octanoyl-ACPNADP+ oxidoreductase | 7-methyl-3-oxo-octanoyl-ACP + proton + Nicotinamide adenine dinucleotide phosphate - reduced <-> 7-methyl-3-hydroxy-octanoyl-ACP + Nicotinamide adenine dinucleotide phosphate | cytosol | - | g.3655.peg.273 | -
7-methyl-3-hydroxy-octanoyl-ACP hydro-lyase | 7-methyl-3-hydroxy-octanoyl-ACP -> 7-methyl-trans-oct-2-enoyl-ACP + Water | cytosol | - | unknown gene | -
7-methyl-trans-oct-2-enoyl-ACPNAD+ oxidoreductase (A-specific) | 7-methyl-trans-oct-2-enoyl-ACP + proton + Nicotinamide adenine dinucleotide - reduced -> 7-methyl-octanoyl-ACP + Nicotinamide adenine dinucleotide | cytosol | - | unknown gene | -
7-methyl-octanoyl-ACPmalonyl-[acyl-carrier-protein] C-acyltransferase (decarboxylating) | 7-methyl-octanoyl-ACP + proton + Malonyl-[acyl-carrier protein] -> 9-methyl-3-oxo-decanoyl-ACP + acyl carrier protein + carbon dioxide | cytosol | - | g.3655.peg.384 and g.3655.peg.813 | -
9-methyl-3-oxo-decanoyl-ACPNADP+ oxidoreductase | 9-methyl-3-oxo-decanoyl-ACP + proton + Nicotinamide adenine dinucleotide phosphate - reduced <-> 9-methyl-3-hydroxy-decanoyl-ACP + Nicotinamide adenine dinucleotide phosphate | cytosol | - | g.3655.peg.273 | -
9-methyl-3-hydroxy-decanoyl-ACP hydro-lyase | 9-methyl-3-hydroxy-decanoyl-ACP -> 9-methyl-trans-dec-2-enoyl-ACP + Water | cytosol | - | unknown gene | -
9-methyl-trans-dec-2-enoyl-ACPNAD+ oxidoreductase (A-specific) | 9-methyl-trans-dec-2-enoyl-ACP + proton + Nicotinamide adenine dinucleotide - reduced -> 9-methyl-decanoyl-ACP + Nicotinamide adenine dinucleotide | cytosol | - | unknown gene | -
9-methyl-decanoyl-ACPmalonyl-[acyl-carrier-protein] C-acyltransferase (decarboxylating) | 9-methyl-decanoyl-ACP + proton + Malonyl-[acyl-carrier protein] -> 11-methyl-3-oxo-dodecanoyl-ACP + acyl carrier protein + carbon dioxide | cytosol | - | g.3655.peg.813 and g.3655.peg.384 | -
11-methyl-3-oxo-dodecanoyl-ACPNADP+ oxidoreductase | 11-methyl-3-oxo-dodecanoyl-ACP + proton + Nicotinamide adenine dinucleotide phosphate - reduced <-> 11-methyl-3-hydroxy-dodecanoyl-ACP + Nicotinamide adenine dinucleotide phosphate | cytosol | - | g.3655.peg.273 | -
11-methyl-3-hydroxy-dodecanoyl-ACP hydro-lyase | 11-methyl-3-hydroxy-dodecanoyl-ACP -> 11-methyl-trans-dodec-2-enoyl-ACP + Water | cytosol | - | unknown gene | -
11-methyl-trans-dodec-2-enoyl-ACPNAD+ oxidoreductase (A-specific) | 11-methyl-trans-dodec-2-enoyl-ACP + proton + Nicotinamide adenine dinucleotide - reduced -> 11-methyl-dodecanoyl-ACP + Nicotinamide adenine dinucleotide | cytosol | - | unknown gene | -
11-methyl-dodecanoyl-ACPmalonyl-[acyl-carrier-protein] C-acyltransferase (decarboxylating) | 11-methyl-dodecanoyl-ACP + proton + Malonyl-[acyl-carrier protein] -> 13-methyl-3-oxo-tetra-decanoyl-ACP + acyl carrier protein + carbon dioxide | cytosol | - | g.3655.peg.813 and g.3655.peg.384 | -
13-methyl-3-oxo-tetra-decanoyl-ACPNADP+ oxidoreductase | 13-methyl-3-oxo-tetra-decanoyl-ACP + proton + Nicotinamide adenine dinucleotide phosphate - reduced <-> 13-methyl-3-hydroxy-tetra-decanoyl-ACP + Nicotinamide adenine dinucleotide phosphate | cytosol | - | g.3655.peg.273 | -
13-methyl-3-hydroxy-tetra-decanoyl-ACP hydro-lyase | 13-methyl-3-hydroxy-tetra-decanoyl-ACP -> 13-methyl-trans-tetra-dec-2-enoyl-ACP + Water | cytosol | - | unknown gene | -
13-methyl-trans-tetra-dec-2-enoyl-ACPNAD+ oxidoreductase (A-specific) | 13-methyl-trans-tetra-dec-2-enoyl-ACP + proton + Nicotinamide adenine dinucleotide - reduced -> 13-methyl-tetra-decanoyl-ACP + Nicotinamide adenine dinucleotide | cytosol | - | unknown gene | -
13-methyl-tetra-decanoyl-ACPmalonyl-[acyl-carrier-protein] C-acyltransferase (decarboxylating) | 13-methyl-tetra-decanoyl-ACP + proton + Malonyl-[acyl-carrier protein] -> 15-methyl-3-oxo-hexa-decanoyl-ACP + acyl carrier protein + carbon dioxide | cytosol | - | g.3655.peg.813 and g.3655.peg.384 | -
15-methyl-3-oxo-hexa-decanoyl-ACPNADP+ oxidoreductase | 15-methyl-3-oxo-hexa-decanoyl-ACP + proton + Nicotinamide adenine dinucleotide phosphate - reduced <-> 15-methyl-3-hydroxy-hexa-decanoyl-ACP + Nicotinamide adenine dinucleotide phosphate | cytosol | - | g.3655.peg.273 | -
15-methyl-3-hydroxy-hexa-decanoyl-ACP hydro-lyase | 15-methyl-3-hydroxy-hexa-decanoyl-ACP -> 15-methyl-trans-hexa-dec-2-enoyl-ACP + Water | cytosol | - | unknown gene | -
15-methyl-trans-hexa-dec-2-enoyl-ACPNAD+ oxidoreductase (A-specific) | 15-methyl-trans-hexa-dec-2-enoyl-ACP + proton + Nicotinamide adenine dinucleotide - reduced -> 15-methyl-hexa-decanoyl-ACP + Nicotinamide adenine dinucleotide | cytosol | - | unknown gene | -
4-methyl-3-oxo-hexanoyl-ACPmalonyl-[acyl-carrier-protein] C-acyltransferase (decarboxylating) | 2-methylbutanoyl-ACP,2-methylbutyryl-ACP + proton + Malonyl-[acyl-carrier protein] -> 4-methyl-3-oxo-hexanoyl-ACP + acyl carrier protein + carbon dioxide | cytosol | - | g.3655.peg.813 and g.3655.peg.384 | -
4-methyl-3-oxo-hexanoyl-ACPNADP+ oxidoreductase | 4-methyl-3-oxo-hexanoyl-ACP + proton + Nicotinamide adenine dinucleotide phosphate - reduced <-> 4-methyl-3-hydroxy-hexanoyl-ACP + Nicotinamide adenine dinucleotide phosphate | cytosol | - | g.3655.peg.273 | -
4-methyl-3-hydroxy-hexanoyl-ACP hydro-lyase | 4-methyl-3-hydroxy-hexanoyl-ACP -> 4-methyl-trans-hex-2-enoyl-ACP + Water | cytosol | - | unknown gene | -
4-methyl-trans-hex-2-enoyl-ACPNAD+ oxidoreductase (A-specific) | 4-methyl-trans-hex-2-enoyl-ACP + proton + Nicotinamide adenine dinucleotide - reduced -> 4-methyl-hexanoyl-ACP + Nicotinamide adenine dinucleotide | cytosol | - | unknown gene | -
4-methyl-hexanoyl-ACPmalonyl-[acyl-carrier-protein] C-acyltransferase (decarboxylating) | 4-methyl-hexanoyl-ACP + proton + Malonyl-[acyl-carrier protein] -> 6-methyl-3-oxo-octanoyl-ACP + acyl carrier protein + carbon dioxide | cytosol | - | g.3655.peg.384 and g.3655.peg.813 | -
6-methyl-3-oxo-octanoyl-ACPNADP+ oxidoreductase | 6-methyl-3-oxo-octanoyl-ACP + proton + Nicotinamide adenine dinucleotide phosphate - reduced <-> 6-methyl-3-hydroxy-octanoyl-ACP + Nicotinamide adenine dinucleotide phosphate | cytosol | - | g.3655.peg.273 | -
6-methyl-3-hydroxy-octanoyl-ACP hydro-lyase | 6-methyl-3-hydroxy-octanoyl-ACP -> 6-methyl-trans-oct-2-enoyl-ACP + Water | cytosol | - | unknown gene | -
6-methyl-trans-oct-2-enoyl-ACPNAD+ oxidoreductase (A-specific) | 6-methyl-trans-oct-2-enoyl-ACP + proton + Nicotinamide adenine dinucleotide - reduced -> 6-methyl-octanoyl-ACP + Nicotinamide adenine dinucleotide | cytosol | - | unknown gene | -
6-methyl-octanoyl-ACPmalonyl-[acyl-carrier-protein] C-acyltransferase (decarboxylating) | 6-methyl-octanoyl-ACP + proton + Malonyl-[acyl-carrier protein] -> 8-methyl-3-oxo-decanoyl-ACP + acyl carrier protein + carbon dioxide | cytosol | - | g.3655.peg.813 and g.3655.peg.384 | -
8-methyl-3-oxo-decanoyl-ACPNADP+ oxidoreductase | 8-methyl-3-oxo-decanoyl-ACP + proton + Nicotinamide adenine dinucleotide phosphate - reduced <-> 8-methyl-3-hydroxy-decanoyl-ACP + Nicotinamide adenine dinucleotide phosphate | cytosol | - | g.3655.peg.273 | -
8-methyl-3-hydroxy-decanoyl-ACP hydro-lyase | 8-methyl-3-hydroxy-decanoyl-ACP -> 8-methyl-trans-dec-2-enoyl-ACP + Water | cytosol | - | unknown gene | -
8-methyl-trans-dec-2-enoyl-ACPNAD+ oxidoreductase (A-specific) | 8-methyl-trans-dec-2-enoyl-ACP + proton + Nicotinamide adenine dinucleotide - reduced -> 8-methyl-decanoyl-ACP + Nicotinamide adenine dinucleotide | cytosol | - | unknown gene | -
8-methyl-decanoyl-ACPmalonyl-[acyl-carrier-protein] C-acyltransferase (decarboxylating) | 8-methyl-decanoyl-ACP + proton + Malonyl-[acyl-carrier protein] -> 10-methyl-3-oxo-dodecanoyl-ACP + acyl carrier protein + carbon dioxide | cytosol | - | g.3655.peg.384 and g.3655.peg.813 | -
10-methyl-3-oxo-dodecanoyl-ACPNADP+ oxidoreductase | 10-methyl-3-oxo-dodecanoyl-ACP + proton + Nicotinamide adenine dinucleotide phosphate - reduced <-> 10-methyl-3-hydroxy-dodecanoyl-ACP + Nicotinamide adenine dinucleotide phosphate | cytosol | - | g.3655.peg.273 | -
10-methyl-3-hydroxy-dodecanoyl-ACP hydro-lyase | 10-methyl-3-hydroxy-dodecanoyl-ACP -> 10-methyl-trans-dodec-2-enoyl-ACP + Water | cytosol | - | unknown gene | -
10-methyl-trans-dodec-2-enoyl-ACPNAD+ oxidoreductase (A-specific) | 10-methyl-trans-dodec-2-enoyl-ACP + proton + Nicotinamide adenine dinucleotide - reduced -> 10-methyl-dodecanoyl-ACP + Nicotinamide adenine dinucleotide | cytosol | - | unknown gene | -
10-methyl-dodecanoyl-ACPmalonyl-[acyl-carrier-protein] C-acyltransferase (decarboxylating) | 10-methyl-dodecanoyl-ACP + proton + Malonyl-[acyl-carrier protein] -> 12-methyl-3-oxo-tetra-decanoyl-ACP + acyl carrier protein + carbon dioxide | cytosol | - | g.3655.peg.384 and g.3655.peg.813 | -
12-methyl-3-oxo-tetra-decanoyl-ACPNADP+ oxidoreductase | 12-methyl-3-oxo-tetra-decanoyl-ACP + proton + Nicotinamide adenine dinucleotide phosphate - reduced <-> 12-methyl-3-hydroxy-tetra-decanoyl-ACP + Nicotinamide adenine dinucleotide phosphate | cytosol | - | g.3655.peg.273 | -
12-methyl-3-hydroxy-tetra-decanoyl-ACP hydro-lyase | 12-methyl-3-hydroxy-tetra-decanoyl-ACP -> 12-methyl-trans-tetra-dec-2-enoyl-ACP + Water | cytosol | - | unknown gene | -
12-methyl-trans-tetra-dec-2-enoyl-ACPNAD+ oxidoreductase (A-specific) | 12-methyl-trans-tetra-dec-2-enoyl-ACP + proton + Nicotinamide adenine dinucleotide - reduced -> 12-methyl-tetra-decanoyl-ACP + Nicotinamide adenine dinucleotide | cytosol | - | unknown gene | -
12-methyl-tetra-decanoyl-ACPmalonyl-[acyl-carrier-protein] C-acyltransferase (decarboxylating) | 12-methyl-tetra-decanoyl-ACP + proton + Malonyl-[acyl-carrier protein] -> 14-methyl-3-oxo-hexa-decanoyl-ACP + acyl carrier protein + carbon dioxide | cytosol | - | g.3655.peg.384 and g.3655.peg.813 | -
14-methyl-3-oxo-hexa-decanoyl-ACPNADP+ oxidoreductase | 14-methyl-3-oxo-hexa-decanoyl-ACP + proton + Nicotinamide adenine dinucleotide phosphate - reduced <-> 14-methyl-3-hydroxy-hexa-decanoyl-ACP + Nicotinamide adenine dinucleotide phosphate | cytosol | - | g.3655.peg.273 | -
14-methyl-3-hydroxy-hexa-decanoyl-ACP hydro-lyase | 14-methyl-3-hydroxy-hexa-decanoyl-ACP -> 14-methyl-trans-hexa-dec-2-enoyl-ACP + Water | cytosol | - | unknown gene | -
14-methyl-trans-hexa-dec-2-enoyl-ACPNAD+ oxidoreductase (A-specific) | 14-methyl-trans-hexa-dec-2-enoyl-ACP + proton + Nicotinamide adenine dinucleotide - reduced -> 14-methyl-hexa-decanoyl-ACP + Nicotinamide adenine dinucleotide | cytosol | - | unknown gene | -
4-methyl-pentanoyl-ACPmalonyl-[acyl-carrier-protein] C-acyltransferase (decarboxylating) | 4-methyl-pentanoyl-ACP + proton + Malonyl-[acyl-carrier protein] -> 6-methyl-3-oxo-heptanoyl-ACP + acyl carrier protein + carbon dioxide | cytosol | - | g.3655.peg.813 and g.3655.peg.384 | -
6-methyl-3-oxo-heptanoyl-ACPNADP+ oxidoreductase | 6-methyl-3-oxo-heptanoyl-ACP + proton + Nicotinamide adenine dinucleotide phosphate - reduced <-> 6-methyl-3-hydroxy-heptanoyl-ACP + Nicotinamide adenine dinucleotide phosphate | cytosol | - | g.3655.peg.273 | -
6-methyl-heptanoyl-ACPmalonyl-[acyl-carrier-protein] C-acyltransferase (decarboxylating) | 6-methyl-heptanoyl-ACP + proton + Malonyl-[acyl-carrier protein] -> 8-methyl-3-oxo-nonanoyl-ACP + acyl carrier protein + carbon dioxide | cytosol | - | g.3655.peg.384 and g.3655.peg.813 | -
8-methyl-3-oxo-nonanoyl-ACPNADP+ oxidoreductase | 8-methyl-3-oxo-nonanoyl-ACP + proton + Nicotinamide adenine dinucleotide phosphate - reduced <-> 8-methyl-3-hydroxy-nonanoyl-ACP + Nicotinamide adenine dinucleotide phosphate | cytosol | - | g.3655.peg.273 | -
8-methyl-nonanoyl-ACPmalonyl-[acyl-carrier-protein] C-acyltransferase (decarboxylating) | 8-methyl-nonanoyl-ACP + proton + Malonyl-[acyl-carrier protein] -> 10-methyl-3-oxo-undecanoyl-ACP + acyl carrier protein + carbon dioxide | cytosol | - | g.3655.peg.813 and g.3655.peg.384 | -
10-methyl-3-oxo-undecanoyl-ACPNADP+ oxidoreductase | 10-methyl-3-oxo-undecanoyl-ACP + proton + Nicotinamide adenine dinucleotide phosphate - reduced <-> 10-methyl-3-hydroxy-undecanoyl-ACP + Nicotinamide adenine dinucleotide phosphate | cytosol | - | g.3655.peg.273 | -
enoyl-[acyl-carrier-protein] reductase (NADH) (n-C10:0) | proton + Nicotinamide adenine dinucleotide - reduced + trans-Dec-2-enoyl-[acyl-carrier protein] -> Decanoyl-ACP (n-C10:0ACP) + Nicotinamide adenine dinucleotide | cytosol | 2.3.1.- | - | -
3-oxoacyl-[acyl-carrier-protein] synthase (n-C12:0) | Decanoyl-ACP (n-C10:0ACP) + proton + Malonyl-[acyl-carrier protein] -> 3-Oxododecanoyl-[acyl-carrier protein] + acyl carrier protein + carbon dioxide | cytosol | 2.3.1.86 | g.3655.peg.384 and g.3655.peg.813 | -
3-oxoacyl-[acyl-carrier-protein] reductase (n-C12:0) | 3-Oxododecanoyl-[acyl-carrier protein] + proton + Nicotinamide adenine dinucleotide phosphate - reduced <-> (R)-3-Hydroxydodecanoyl-[acyl-carrier protein] + Nicotinamide adenine dinucleotide phosphate | cytosol | 1.1.1.100, 2.3.1.-, 2.3.1.85 | g.3655.peg.273 | -
enoyl-[acyl-carrier-protein] reductase (NADH) (n-C12:0) | proton + Nicotinamide adenine dinucleotide - reduced + trans-Dodec-2-enoyl-[acyl-carrier protein] -> Dodecanoyl-ACP (n-C12:0ACP) + Nicotinamide adenine dinucleotide | cytosol | 2.3.1.- | - | -
enoyl-[acyl-carrier-protein] reductase (NADH) (n-C12:1) | proton + Nicotinamide adenine dinucleotide - reduced + trans-3-cis-5-dodecenoyl-[acyl-carrier protein] -> cis-dodec-5-enoyl-[acyl-carrier protein] (n-C12:1) + Nicotinamide adenine dinucleotide | cytosol | 1.3.1.9 | - | -
enoyl-[acyl-carrier-protein] reductase (NADH) (n-C14:0) | proton + Nicotinamide adenine dinucleotide - reduced + trans-Tetradec-2-enoyl-[acyl-carrier protein] -> Myristoyl-ACP (n-C14:0ACP) + Nicotinamide adenine dinucleotide | cytosol | 2.3.1.- | - | -
3-oxoacyl-[acyl-carrier-protein] synthase (n-C16:0) | proton + Malonyl-[acyl-carrier protein] + Myristoyl-ACP (n-C14:0ACP) -> 3-Oxohexadecanoyl-[acyl-carrier protein] + acyl carrier protein + carbon dioxide | cytosol | 2.3.1.86 | g.3655.peg.813 and g.3655.peg.384 | -
3-oxoacyl-[acyl-carrier-protein] reductase (n-C16:0) | 3-Oxohexadecanoyl-[acyl-carrier protein] + proton + Nicotinamide adenine dinucleotide phosphate - reduced <-> R-3-hydroxypalmitoyl-[acyl-carrier protein] + Nicotinamide adenine dinucleotide phosphate | cytosol | 1.1.1.100, 2.3.1.-, 2.3.1.85 | g.3655.peg.273 | -
3-hydroxy-palmetoyl-ACP synthesis | 2 proton + Malonyl-[acyl-carrier protein] + Myristoyl-ACP (n-C14:0ACP) + Nicotinamide adenine dinucleotide phosphate - reduced -> R-3-hydroxypalmitoyl-[acyl-carrier protein] + acyl carrier protein + carbon dioxide + Nicotinamide adenine dinucleotide phosphate | cytosol | - | - | -
enoyl-[acyl-carrier-protein] reductase (NADH) (n-C14:1) | proton + Nicotinamide adenine dinucleotide - reduced + trans-3-cis-7-myristoleoyl-[acyl-carrier protein] -> Nicotinamide adenine dinucleotide + cis-tetradec-7-enoyl-[acyl-carrier protein] (n-C14:1) | cytosol | 1.3.1.9 | - | -
enoyl-[acyl-carrier-protein] reductase (NADH) (n-C16:0) | proton + Nicotinamide adenine dinucleotide - reduced + trans-Hexadec-2-enoyl-[acyl-carrier protein] -> Nicotinamide adenine dinucleotide + Palmitoyl-ACP (n-C16:0ACP) | cytosol | 1.3.1.9 | - | -
3-oxoacyl-[acyl-carrier-protein] synthase (n-C18:0) | proton + Malonyl-[acyl-carrier protein] + Palmitoyl-ACP (n-C16:0ACP) -> 3-Oxooctadecanoyl-[acyl-carrier protein] + acyl carrier protein + carbon dioxide | cytosol | 2.3.1.41 | g.3655.peg.384 and g.3655.peg.813 | -
3-oxoacyl-[acyl-carrier-protein] reductase (n-C18:0) | 3-Oxooctadecanoyl-[acyl-carrier protein] + proton + Nicotinamide adenine dinucleotide phosphate - reduced <-> (R)-3-Hydroxyoctadecanoyl-[acyl-carrier protein] + Nicotinamide adenine dinucleotide phosphate | cytosol | 1.1.1.100 | g.3655.peg.273 | -
enoyl-[acyl-carrier-protein] reductase (NADH) (n-C16:1) | proton + Nicotinamide adenine dinucleotide - reduced + trans-3-cis-9-palmitoleoyl-[acyl-carrier protein] -> cis-hexadec-9-enoyl-[acyl-carrier protein] (n-C16:1) + Nicotinamide adenine dinucleotide | cytosol | 1.3.1.9 | - | -
enoyl-[acyl-carrier-protein] reductase (NADH) (n-C18:0) | proton + Nicotinamide adenine dinucleotide - reduced + trans-octadec-2-enoyl-[acyl-carrier protein] -> Nicotinamide adenine dinucleotide + Octadecanoyl-ACP (n-C18:0ACP) | cytosol | 1.3.1.9 | - | -
enoyl-[acyl-carrier-protein] reductase (NADH) (n-C18:1) | proton + Nicotinamide adenine dinucleotide - reduced + trans-3-cis-11-vacceoyl-[acyl-carrier protein] -> Nicotinamide adenine dinucleotide + cis-octadec-11-enoyl-[acyl-carrier protein] (n-C18:1) | cytosol | 1.3.1.9 | - | -
enoyl-[acyl-carrier-protein] reductase (NADH) (n-C4:0) | But-2-enoyl-[acyl-carrier protein] + proton + Nicotinamide adenine dinucleotide - reduced -> Butyryl-ACP (n-C4:0ACP) + Nicotinamide adenine dinucleotide | cytosol | 2.3.1.- | - | -
3-oxoacyl-[acyl-carrier-protein] synthase (n-C6:0) | Butyryl-ACP (n-C4:0ACP) + proton + Malonyl-[acyl-carrier protein] -> 3-Oxohexanoyl-[acyl-carrier protein] + acyl carrier protein + carbon dioxide | cytosol | 2.3.1.86 | g.3655.peg.813 and g.3655.peg.384 | -
3-oxoacyl-[acyl-carrier-protein] reductase (n-C6:0) | 3-Oxohexanoyl-[acyl-carrier protein] + proton + Nicotinamide adenine dinucleotide phosphate - reduced <-> (R)-3-Hydroxyhexanoyl-[acyl-carrier protein] + Nicotinamide adenine dinucleotide phosphate | cytosol | 1.1.1.100, 2.3.1.-, 2.3.1.85 | g.3655.peg.273 | -
enoyl-[acyl-carrier-protein] reductase (NADH) (n-C6:0) | proton + Nicotinamide adenine dinucleotide - reduced + trans-Hex-2-enoyl-[acyl-carrier protein] -> Hexanoyl-ACP (n-C6:0ACP) + Nicotinamide adenine dinucleotide | cytosol | 2.3.1.- | - | -
3-oxoacyl-[acyl-carrier-protein] synthase (n-C8:0) | proton + Hexanoyl-ACP (n-C6:0ACP) + Malonyl-[acyl-carrier protein] -> 3-Oxooctanoyl-[acyl-carrier protein] + acyl carrier protein + carbon dioxide | cytosol | 2.3.1.86 | g.3655.peg.384 and g.3655.peg.813 | -
3-oxoacyl-[acyl-carrier-protein] reductase (n-C8:0) | 3-Oxooctanoyl-[acyl-carrier protein] + proton + Nicotinamide adenine dinucleotide phosphate - reduced <-> (R)-3-Hydroxyoctanoyl-[acyl-carrier protein] + Nicotinamide adenine dinucleotide phosphate | cytosol | 1.1.1.100, 2.3.1.-, 2.3.1.85 | g.3655.peg.273 | -
enoyl-[acyl-carrier-protein] reductase (NADH) (n-C8:0) | proton + Nicotinamide adenine dinucleotide - reduced + trans-Oct-2-enoyl-[acyl-carrier protein] -> Nicotinamide adenine dinucleotide + Octanoyl-ACP (n-C8:0ACP) | cytosol | 2.3.1.- | - | -
3-oxoacyl-[acyl-carrier-protein] synthase (n-C10:0) | proton + Malonyl-[acyl-carrier protein] + Octanoyl-ACP (n-C8:0ACP) -> 3-Oxodecanoyl-[acyl-carrier protein] + acyl carrier protein + carbon dioxide | cytosol | 2.3.1.86 | g.3655.peg.384 and g.3655.peg.813 | -
3-oxoacyl-[acyl-carrier-protein] reductase (n-C10:0) | 3-Oxodecanoyl-[acyl-carrier protein] + proton + Nicotinamide adenine dinucleotide phosphate - reduced <-> (R)-3-Hydroxydecanoyl-[acyl-carrier protein] + Nicotinamide adenine dinucleotide phosphate | cytosol | 1.1.1.100, 2.3.1.-, 2.3.1.85 | g.3655.peg.273 | -
beta-ketoacyl-ACP synthase | Acetyl-ACP + proton + Malonyl-[acyl-carrier protein] -> acyl carrier protein + Acetoacetyl-ACP + carbon dioxide | cytosol | 2.3.1.-, 2.3.1.179, 2.3.1.180 | g.3655.peg.813 and g.3655.peg.384 | -
3-oxoacyl-[acyl-carrier-protein] reductase (n-C4:0) | Acetoacetyl-ACP + proton + Nicotinamide adenine dinucleotide phosphate - reduced <-> (3R)-3-Hydroxyacyl-[acyl-carrier protein] + Nicotinamide adenine dinucleotide phosphate | cytosol | 1.1.1.100 | g.3655.peg.273 | -
Fatty acid biosynthesis (n-C18:0) | Acetoacetyl-ACP + 23 proton + 7 Malonyl-[acyl-carrier protein] + 16 Nicotinamide adenine dinucleotide phosphate - reduced -> 7 acyl carrier protein + 7 carbon dioxide + 8 Water + 16 Nicotinamide adenine dinucleotide phosphate + Octadecanoyl-ACP (n-C18:0ACP) | cytosol | - | unknown gene | -

Subsystem: Fatty acid synthesis